One subsystem of KBase model GCF_000183745.1, a genome-scale metabolic model of Oceanithermus profundus DSM 14977: 29 reactions and 14 genes.
The model file names no subsystems; reactions are grouped by the subsystem or pathway that their identifiers have in BiGG, VMH, KEGG or MetaCyc, so a group may be only a fragment of its pathway.

1. biotin-carboxyl-carrier-protein:carbon-dioxide ligase (ADP-forming), EC 6.3.4.14
   ATP + H2CO3 + Holo-[carboxylase] <=> ADP + Phosphate + H+ + Carboxybiotin-carboxyl-carrier protein  (cytosol)
   Genes: OCEPR_RS10865 and OCEPR_RS08370 and OCEPR_RS08365

2. Dodecanoyl-[acyl-carrier protein]:malonyl-CoA C-acyltransferase(decarboxylating, oxoacyl- and enoyl-reducing), EC 1.3.1.9, 2.3.1.86
   NADH + 2 H+ + (2E)-Dodecenoyl-[acp] => NAD + Dodecanoyl-ACP  (cytosol)
   Genes: OCEPR_RS10250

3. dodecanoyl-[acyl-carrier-protein]:malonyl-[acyl-carrier-protein] C-acyltransferase (decarboxylating), EC 2.3.1.179, 2.3.1.180, 2.3.1.41
   Dodecanoyl-ACP + Malonyl-acyl-carrierprotein- => CO2 + 3-oxotetradecanoyl-acp + ACP  (cytosol)
   Genes: OCEPR_RS06905 and OCEPR_RS06925

4. (3R)-3-Hydroxytetradecanoyl-[acyl-carrier-protein]:NADP+ oxidoreductase, EC 1.1.1.100, 2.3.1.85, 2.3.1.86
   NADP + HMA <=> NADPH + 3-oxotetradecanoyl-acp  (cytosol)
   Genes: OCEPR_RS07940 and OCEPR_RS06915 and OCEPR_RS00075

5. [Acyl-carrier-protein] acetyltransferase
   CoA + H+ + hexadecanoyl-acp <=> Palmitoyl-CoA + ACP  (cytosol)
   Genes: OCEPR_RS06910

6. Malonyl-CoA:[acyl-carrier-protein] S-malonyltransferase, EC 2.3.1.39, 2.3.1.85, 2.3.1.86
   H+ + Malonyl-CoA + ACP <=> CoA + Malonyl-acyl-carrierprotein-  (cytosol)
   Genes: OCEPR_RS06910

7. butyryl-[acyl-carrier protein]:malonyl-[acyl-carrier-protein] C-acyltransferase (decarboxylating), EC 2.3.1.179, 2.3.1.180, 2.3.1.41
   Butyryl-ACP + Malonyl-acyl-carrierprotein- => CO2 + 3-Oxohexanoyl-[acp] + ACP  (cytosol)
   Genes: OCEPR_RS06905 and OCEPR_RS06925

8. (3R)-3-Hydroxyhexanoyl-[acyl-carrier-protein]:NADP+ oxidoreductase, EC 1.1.1.100, 2.3.1.85, 2.3.1.86
   NADP + D-3-Hydroxyhexanoyl-[acp] <=> NADPH + 3-Oxohexanoyl-[acp]  (cytosol)
   Genes: OCEPR_RS07940 and OCEPR_RS06915 and OCEPR_RS00075

9. acetyl-CoA:[acyl-carrier-protein] S-acetyltransferase, EC 2.3.1.179, 2.3.1.180, 2.3.1.38
   Acetyl-CoA + ACP <=> CoA + Acetyl-ACP  (cytosol)
   Genes: OCEPR_RS06905 and OCEPR_RS06925

10. Acyl-[acyl-carrier-protein]:malonyl-[acyl-carrier-protein] C-acyltransferase (decarboxylating), EC 2.3.1.179, 2.3.1.180, 2.3.1.41
   Malonyl-acyl-carrierprotein- + Acetyl-ACP => CO2 + Acetoacetyl-ACP + ACP  (cytosol)
   Genes: OCEPR_RS06905 and OCEPR_RS06925

11. (3R)-3-Hydroxybutanoyl-[acyl-carrier protein]:NADP+ oxidoreductase, EC 1.1.1.100, 2.3.1.85, 2.3.1.86
   NADP + (R)-3-Hydroxybutanoyl-[acyl-carrier protein] <=> NADPH + Acetoacetyl-ACP  (cytosol)
   Genes: OCEPR_RS07940 and OCEPR_RS06915 and OCEPR_RS00075

12. fatty-acyl-ACP synthase (n-C14:0ACP), mitochondrial
   H2O + 2 NADP + CO2 + Myristoyl-ACP + ACP => 2 NADPH + 2 H+ + Dodecanoyl-ACP + Malonyl-acyl-carrierprotein-  (cytosol)

13. hexanoyl-[acyl-carrier protein]:malonyl-[acyl-carrier-protein] C-acyltransferase (decarboxylating), EC 2.3.1.179, 2.3.1.180, 2.3.1.41
   H+ + Hexanoyl-ACP + Malonyl-acyl-carrierprotein- => CO2 + 3-oxooctanoyl-acp + ACP  (cytosol)
   Genes: OCEPR_RS06905 and OCEPR_RS06925

14. (3R)-3-Hydroxyoctanoyl-[acyl-carrier-protein]:NADP+ oxidoreductase, EC 1.1.1.100, 2.3.1.85, 2.3.1.86
   NADP + (R)-3-Hydroxyoctanoyl-[acyl-carrier protein] <=> NADPH + H+ + 3-oxooctanoyl-acp  (cytosol)
   Genes: OCEPR_RS07940 and OCEPR_RS00075 and OCEPR_RS06915

15. Decanoyl-[acyl-carrier protein]:malonyl-[acyl-carrier-protein] C-acyltransferase (decarboxylating), EC 2.3.1.179, 2.3.1.180, 2.3.1.41
   Decanoyl-ACP + Malonyl-acyl-carrierprotein- => CO2 + 3-oxododecanoyl-acp + ACP  (cytosol)
   Genes: OCEPR_RS06905 and OCEPR_RS06925

16. (3R)-3-Hydroxydodecanoyl-[acyl-carrier-protein]:NADP+ oxidoreductase, EC 1.1.1.100, 2.3.1.85, 2.3.1.86
   NADP + D-3-Hydroxydodecanoyl-[acp] <=> NADPH + 3-oxododecanoyl-acp  (cytosol)
   Genes: OCEPR_RS07940 and OCEPR_RS00075 and OCEPR_RS06915

17. Tetradecanoyl-[acyl-carrier protein]:malonyl-[acyl-carrier-protein] C-acyltransferase (decarboxylating), EC 2.3.1.179, 2.3.1.180, 2.3.1.41
   Myristoyl-ACP + Malonyl-acyl-carrierprotein- => CO2 + 3-oxohexadecanoyl-acp + ACP  (cytosol)
   Genes: OCEPR_RS06905 and OCEPR_RS06925

18. (3R)-3-Hydroxypalmitoyl-[acyl-carrier-protein]:NADP+ oxidoreductase, EC 1.1.1.100, 2.3.1.85, 2.3.1.86
   NADP + R-3-hydroxypalmitoyl-acyl-carrierprotein- <=> NADPH + 3-oxohexadecanoyl-acp  (cytosol)
   Genes: OCEPR_RS07940 and OCEPR_RS06915 and OCEPR_RS00075

19. Octanoyl-[acyl-carrier protein]:malonyl-[acyl-carrier-protein] C-acyltransferase (decarboxylating), EC 2.3.1.179, 2.3.1.180, 2.3.1.41
   Octanoyl-ACP + Malonyl-acyl-carrierprotein- => CO2 + 3-oxodecanoyl-acp + ACP  (cytosol)
   Genes: OCEPR_RS06905 and OCEPR_RS06925

20. (3R)-3-Hydroxydecanoyl-[acyl-carrier-protein]:NADP+ oxidoreductase, EC 1.1.1.100, 2.3.1.85, 2.3.1.86
   NADP + (R)-3-Hydroxydecanoyl-[acyl-carrier protein] <=> NADPH + H+ + 3-oxodecanoyl-acp  (cytosol)
   Genes: OCEPR_RS07940 and OCEPR_RS06915 and OCEPR_RS00075

21. Decanoyl-[acyl-carrier protein]:malonyl-CoA C-acyltransferase(decarboxylating, oxoacyl- and enoyl-reducing), EC 1.3.1.9, 2.3.1.86
   NADH + 2 H+ + (2E)-Decenoyl-[acp] => NAD + Decanoyl-ACP  (cytosol)
   Genes: OCEPR_RS10250

22. Butyryl-[acyl-carrier protein]:malonyl-CoA C-acyltransferase(decarboxylating, oxoacyl- and enoyl-reducing), EC 1.3.1.9, 2.3.1.86
   NADH + 2 H+ + But-2-enoyl-[acyl-carrier protein] => NAD + Butyryl-ACP  (cytosol)
   Genes: OCEPR_RS10250

23. rxn07579, EC 1.3.1.-, 1.3.1.9
   NADH + H+ + (2E)-Octadecenoyl-[acp] <=> NAD + Stearoyl-[acyl-carrier protein]  (cytosol)
   Genes: OCEPR_RS10250

24. fatty-acid--CoA ligase (hexadecenoate), peroxisomal
   ATP + CoA + hexadecenoate => PPi + AMP + Hexadecenoyl-CoA  (cytosol)
   Genes: OCEPR_RS04680 and OCEPR_RS06130 and OCEPR_RS11055 and OCEPR_RS04685

25. Octanoyl-[acyl-carrier protein]:malonyl-CoA C-acyltransferase(decarboxylating, oxoacyl- and enoyl-reducing), EC 1.3.1.9, 2.3.1.86
   NADH + H+ + (2E)-Octenoyl-[acp] => NAD + Octanoyl-ACP  (cytosol)
   Genes: OCEPR_RS10250

26. Palmitate:CoA ligase (AMP-forming), EC 6.2.1.3
   ATP + CoA + Palmitate => PPi + AMP + H+ + Palmitoyl-CoA  (cytosol)
   Genes: OCEPR_RS04680 and OCEPR_RS06130 and OCEPR_RS11055 and OCEPR_RS04685

27. Hexadecanoyl-[acyl-carrier protein]:malonyl-CoA C-acyltransferase(decarboxylating, oxoacyl- and enoyl-reducing), EC 1.3.1.9, 2.3.1.86
   NADH + H+ + (2E)-Hexadecenoyl-[acp] => NAD + hexadecanoyl-acp  (cytosol)
   Genes: OCEPR_RS10250

28. Tetradecanoyl-[acyl-carrier protein]:malonyl-CoA C-acyltransferase(decarboxylating, oxoacyl- and enoyl-reducing), EC 1.3.1.9, 2.3.1.86
   NADH + 2 H+ + (2E)-Tetradecenoyl-[acp] => NAD + Myristoyl-ACP  (cytosol)
   Genes: OCEPR_RS10250

29. Hexanoyl-[acyl-carrier protein]:malonyl-CoA C-acyltransferase(decarboxylating, oxoacyl- and enoyl-reducing), EC 1.3.1.9, 2.3.1.86
   NADH + H+ + (2E)-Hexenoyl-[acp] => NAD + Hexanoyl-ACP  (cytosol)
   Genes: OCEPR_RS10250

Genes: OCEPR_RS06905, OCEPR_RS06925, OCEPR_RS10865, OCEPR_RS08370, OCEPR_RS08365, OCEPR_RS10250, OCEPR_RS06910, OCEPR_RS07940, OCEPR_RS06915, OCEPR_RS00075, OCEPR_RS04680, OCEPR_RS06130, OCEPR_RS11055, OCEPR_RS04685

Subsystem: Fatty acid biosynthesis